AGORA2 Staphylococcus aureus A8115: Histidine metabolism
Organism: Staphylococcus aureus A8115
17 reactions and 16 genes.

1. ATP phosphoribosyltransferase, EC 2.4.2.17
   ATP + 5-Phospho-alpha-D-ribose 1-diphosphate => Diphosphate + 1-(5-Phosphoribosyl)-ATP  (cytosol)
   Genes: 553573.3.1813_2.peg

2. phosphoribosyl-ATP pyrophosphatase, EC 3.6.1.31
   Water + 1-(5-Phosphoribosyl)-ATP => proton + Diphosphate + 1-(5-Phosphoribosyl)-AMP  (cytosol)
   Genes: 553573.3.1821_5_4.peg

3. phosphoribosyl-AMP cyclohydrolase, EC 3.5.4.19
   Water + 1-(5-Phosphoribosyl)-AMP => 1-(5-Phosphoribosyl)-5-[(5-phosphoribosylamino)methylideneamino]imidazole-4-carboxamide  (cytosol)
   Genes: 553573.3.1821_5_4.peg

4. 1-(5-phosphoribosyl)-5-[(5-phosphoribosylamino)methylideneamino)imidazole-4-carboxamide isomerase, EC 5.3.1.16
   1-(5-Phosphoribosyl)-5-[(5-phosphoribosylamino)methylideneamino]imidazole-4-carboxamide <=> 5-[(5-phospho-1-deoxyribulos-1-ylamino)methylideneamino]-1-(5-phosphoribosyl)imidazole-4-carboxamide  (cytosol)
   Genes: 553573.3.1819_6.peg

5. Imidazole-glycerol-3-phosphate synthase, EC 2.4.2.-
   L-glutamine + 5-[(5-phospho-1-deoxyribulos-1-ylamino)methylideneamino]-1-(5-phosphoribosyl)imidazole-4-carboxamide => 5-Amino-1-(5-Phospho-D-ribosyl)imidazole-4-carboxamide + D-erythro-1-(Imidazol-4-yl)glycerol 3-phosphate + L-glutamate + proton  (cytosol)
   Genes: 553573.3.1818_7.peg

6. imidazoleglycerol-phosphate dehydratase, EC 4.2.1.19
   D-erythro-1-(Imidazol-4-yl)glycerol 3-phosphate => Water + 3-(Imidazol-4-yl)-2-oxopropyl phosphate  (cytosol)
   Genes: 553573.3.1817_8.peg

7. Histidinol-phosphate aminotransferase (EC 2.6.1.9)
   2-Oxoglutarate + L-Histidinol phosphate <=> L-glutamate + 3-(Imidazol-4-yl)-2-oxopropyl phosphate  (cytosol)
   Genes: SAJG_RS13310 and SAJG_RS06815

8. histidinol-phosphatase, EC 3.1.3.15
   Water + L-Histidinol phosphate => L-Histidinol + hydrogenphosphate  (cytosol)

9. histidinol dehydrogenase, EC 1.1.1.23
   Water + L-Histidinol + 2 Nicotinamide adenine dinucleotide => 3 proton + L-histidine + 2 Nicotinamide adenine dinucleotide - reduced  (cytosol)
   Genes: 553573.3.1815_15.peg

10. Histidase, EC 4.3.1.3
   L-histidine => Ammonium + Urocanate  (cytosol)
   Genes: SAJG_RS13095

11. Urocanase, EC 4.2.1.49
   Water + Urocanate => 4-Imidazolone-5-propanoate  (cytosol)
   Genes: SAJG_RS08185

12. Imidazolonepropionase, EC 3.5.2.7
   4-Imidazolone-5-propanoate + Water => N-Formimidoyl-L-glutamate + proton  (cytosol)
   Genes: SAJG_RS08180

13. formimidoylglutamase, EC 3.5.3.8
   N-Formimidoyl-L-glutamate + Water + proton => Formamide + L-glutamate  (cytosol)
   Genes: SAJG_RS08200

14. L-histidinol:NAD+ oxidoreductase
   L-Histidinol + Nicotinamide adenine dinucleotide <=> proton + L-Histidinal + Nicotinamide adenine dinucleotide - reduced  (cytosol)
   Genes: SAJG_RS13305

15. L-histidinal:NAD+ oxidoreductase
   Water + L-Histidinal + Nicotinamide adenine dinucleotide => 2 proton + L-histidine + Nicotinamide adenine dinucleotide - reduced  (cytosol)
   Genes: SAJG_RS13305

16. Imidazole Acetaldeyde Dehydrogenase, EC 1.2.1.3
   Water + imidazole-4-acetaldehyde + Nicotinamide adenine dinucleotide => 2 proton + imidazol-4-ylacetate + Nicotinamide adenine dinucleotide - reduced  (cytosol)
   Genes: SAJG_RS04850 or SAJG_RS10795

17. iad[c] amidohydrolase, EC 3.5.1.4
   Water + Indole-3-acetamide => indole-3-acetate + Ammonium  (cytosol)
   Genes: SAJG_RS15540

Genes: 553573.3.1813_2.peg, SAJG_RS08200, SAJG_RS13095, 553573.3.1815_15.peg, SAJG_RS13305, SAJG_RS13310, SAJG_RS06815, 553573.3.1818_7.peg, 553573.3.1817_8.peg, SAJG_RS04850, SAJG_RS10795, SAJG_RS15540, SAJG_RS08180, 553573.3.1821_5_4.peg, 553573.3.1819_6.peg, SAJG_RS08185